One subsystem of AGORA2 Salmonella enterica subsp enterica serovar Typhi str Ty21a, a genome-scale metabolic model of Salmonella enterica subsp enterica serovar Typhi str Ty21a, version 2.01: 22 reactions and 24 genes.

- 2-oxoadipate(2-) + CoA + NAD+ -> CO2 + glutaryl-CoA(5-) + NADH in the cytosol. 2-oxodipate:lipoamide 2-oxidoreductase(decarboxylating and acceptor-succinylating), encoded by WP_000972986.1.
- N2-Acetyl-L-aminoadipyl-delta-phosphate + NADPH -> N2-Acetyl-L-aminoadipate semialdehyde + NADP+ + phosphate in the cytosol. Lysine biosynthesis AAA pathway 2/AcetylCoA to Lysine, encoded by WP_015606101.1 or TY21A_RS20285 or WP_000799940.1. MetaNetX MNXR22677.
- H2O + Lysopine + NADP+ <-> H+ + L-lysine + NADPH + Pyruvate in the cytosol. N2-(D-1-carboxylethyl)-L-lysine:NADP+ oxidoreductase (L-lysine-forming), encoded by TY21A_RS12630 or WP_000412190.1.
- L-lysine <-> (3S)-3,6-Diaminohexanoate in the cytosol. Lysine 2,3-aminomutase (EC 5.4.3.2), encoded by TY21A_RS22355. MetaNetX MNXR3345.
- H+ + L-lysine -> 1,5-Diaminopentane + CO2 in the cytosol. lysine decarboxylase (EC 4.1.1.18), encoded by (WP_000978690.1 or WP_001278580.1) or TY21A_RS01500 or TY21A_RS01185. MetaNetX MNXR3346.
- 1,5-Diaminopentane + 2-Oxoglutarate -> L-glutamate + H2O + H+ + Piperideine in the cytosol. Cadaverine aminotranferase, no gene assigned.
- 5-Aminopentanoate + 2-Oxoglutarate <-> L-glutamate + 5-Oxopentanoate in the cytosol. 5-aminopentanoate:2-oxoglutarate aminotransferase (EC 2.6.1.48), no gene assigned. MetaNetX MNXR30727.
- 2-Oxoglutarate + N-Succinyl-LL-2,6-diaminoheptanedioate <-> L-glutamate + N-Succinyl-2-L-amino-6-oxoheptanedioate in the cytosol. succinyldiaminopimelate transaminase (EC 2.6.1.17), encoded by 527001.3.4326_8.peg. MetaNetX MNXR32377.
- H2O + NAD+ + 5-Oxopentanoate <-> Glutarate + 2 H+ + NADH in the cytosol. glutarate-semialdehyde:NAD+ oxidoreductase (EC 1.2.1.20), no gene assigned. MetaNetX MNXR4009.
- ATP + CoA + Glutarate -> ADP + glutaryl-CoA(5-) + phosphate in the cytosol. glutaryl-CoA synthetase (EC 6.2.1.6), no gene assigned.
- 2 H2O + NAD+ + Piperideine -> 5-Aminopentanoate + H+ + NADH in the cytosol. Piperideine dehydrogenase (EC 1.5.1), no gene assigned.
- L-lysine <-> D-lysine in the cytosol. Lysine racemase, encoded by TY21A_RS02425.
- D-lysine <-> 2,5-Diaminohexanoate in the cytosol. D-2,6-Diaminohexanoic acid 5,6-aminomutase, encoded by WP_000045264.1.
- L-Aspartate 4-semialdehyde + Pyruvate <-> 4-hydroxy-tetrahydrodipicolinate + H2O + H+ in the cytosol. 4-hydroxy-tetrahydrodipicolinate synthase, encoded by 527001.3.409.peg.
- 4-hydroxy-tetrahydrodipicolinate + H+ + NADH <-> H2O + NAD+ + 2,3,4,5-Tetrahydrodipicolinate in the cytosol. 4-hydroxy-tetrahydrodipicolinate reductase, encoded by 527001.3.75.peg.
- H2O + Succinyl-CoA + 2,3,4,5-Tetrahydrodipicolinate -> CoA + N-Succinyl-2-L-amino-6-oxoheptanedioate in the cytosol. tetrahydrodipicolinate succinylase (EC 2.3.1.117), encoded by 527001.3.236.peg. MetaNetX MNXR5036.
- H2O + N6-Acetyl-LL-2,6-diaminoheptanedioate <-> LL-2,6-Diaminoheptanedioate + Acetate in the cytosol. N-acetyl-L,L-diaminopimelate deacetylase (EC 3.5.1.47), encoded by 527001.3.3576_17.peg. MetaNetX MNXR6536.
- LL-2,6-Diaminoheptanedioate <-> meso-2,6-Diaminoheptanedioate in the cytosol. diaminopimelate epimerase (EC 5.1.1.7), encoded by TY21A_RS17060 or WP_001160671.1. MetaNetX MNXR1432.
- meso-2,6-Diaminoheptanedioate + H+ -> CO2 + L-lysine in the cytosol. diaminopimelate decarboxylase (EC 4.1.1.20), encoded by 527001.3.550_21.peg or 527001.3.705_21.peg. MetaNetX MNXR1430.
- S-Adenosyl-L-methionine + Peptidyl-L-lysine -> Protein N6-Methyl-L-Lysine + S-Adenosyl-L-homocysteine in the cytosol. HMR 6975 (EC 2.1.1.43), encoded by TY21A_RS02990. Rhea 51739; KEGG R03875.
- Protein N6-Methyl-L-Lysine + S-Adenosyl-L-methionine -> Protein N6,N6-dimethyl-L-lysine + S-Adenosyl-L-homocysteine in the cytosol. S-Adenosyl-L-Methionine:Cytochrome-C-L-Lysine N6-Methyltransferase (EC 2.1.1.43), encoded by TY21A_RS02990. Rhea 54199; KEGG R04866.
- H2O + N-Succinyl-LL-2,6-diaminoheptanedioate -> LL-2,6-Diaminoheptanedioate + Succinate in the cytosol. succinyl-diaminopimelate desuccinylase (EC 3.5.1.18), encoded by 527001.3.415.peg. MetaNetX MNXR4792.

Genes: WP_000972986.1, 527001.3.75.peg, 527001.3.409.peg, WP_015606101.1, TY21A_RS20285, WP_000799940.1, TY21A_RS12630, WP_000412190.1, WP_000045264.1, 527001.3.3576_17.peg, 527001.3.550_21.peg, 527001.3.705_21.peg, TY21A_RS17060, WP_001160671.1, TY21A_RS02990, TY21A_RS22355, WP_000978690.1, WP_001278580.1, TY21A_RS01500, TY21A_RS01185, TY21A_RS02425, 527001.3.415.peg, 527001.3.4326_8.peg, 527001.3.236.peg

Subsystem: Lysine metabolism